One subsystem of 1496.897 (emmamglass/PATHGENN), a genome-scale metabolic model of Clostridioides difficile: 11 reactions and 5 genes.
The model file names no subsystems; reactions are grouped by the subsystem or pathway that their identifiers have in BiGG, VMH, KEGG or MetaCyc, so a group may be only a fragment of its pathway.
Gene identifiers with a prefix, such as cdf:CD630_11820, appear to be sequence matches in KEGG and can belong to other species.

reaction | equation | compartment | EC | gene rule | PMID
rxn07573 | 3-Oxostearoyl-CoA + NADPH + H+ ⇌ 3-Hydroxystearoyl-CoA + NADP | cytosol | 1.1.1.- | cdf:CD630_11820 or dwd:DSCW_59070 or cdf:CD630_25770 or bhy:BHWA1_00910 | -
rxn11714 | (5Z,8Z,11Z,14Z,17Z)-Icosapentaenoyl-CoA + H2O → Eicosapentaenoic acid + CoA + H+ | cytosol | 3.1.2.2 | rst:ATY39_10555 | -
rxn11717 | 8,11,14-Icosatrienoyl-CoA + H2O → 8,11,14-Icosatrienoate + CoA + H+ | cytosol | 3.1.2.2 | rst:ATY39_10555 | -
Arachidoyl-Coa Hydrolase | Icosanoyl-CoA + H2O → Arachidic acid + CoA + H+ | cytosol | 3.1.2.2 | rst:ATY39_10555 | -
Oleoyl-CoA hydrolase | Oleoyl-CoA + H2O → Oleate + CoA + H+ | cytosol | 3.1.2.-, 3.1.2.2 | rst:ATY39_10555 | -
rxn11713 | alpha-Linolenoyl-CoA + H2O → Linolenate + CoA + H+ | cytosol | 3.1.2.2 | rst:ATY39_10555 | -
Stearoyl-CoA hydrolase | strcoa + H2O → ocdca + CoA + H+ | cytosol | 3.1.2.2 | rst:ATY39_10555 | -
rxn11715 | (4Z,7Z,10Z,13Z,16Z,19Z)-Docosahexaenoyl-CoA + H2O → Docosahexaenoic acid + CoA + H+ | cytosol | 3.1.2.2 | rst:ATY39_10555 | -
LINOLEOYL-RXN | Linoleoyl-CoA + H2O → Linoleate + CoA + H+ | cytosol | 3.1.2.-, 3.1.2.2 | rst:ATY39_10555 | -
rxn11716 | gamma-Linolenoyl-CoA + H2O → Gamolenic acid + CoA + H+ | cytosol | 3.1.2.2 | rst:ATY39_10555 | -
R08183 | Arachidonyl-CoA + H2O → Arachidonate + CoA + H+ | cytosol | 3.1.2.2 | rst:ATY39_10555 | -

Subsystem: Biosynthesis of unsaturated fatty acids